Oxidative phosphorylation - Bacillus subtilis subsp. subtilis BSP1
KEGG pathway bsl00190
Organism: Bacillus subtilis subsp. subtilis BSP1 (Prokaryotes > Bacteria > Bacilli > Bacillus)
Genes are placed on KEGG's reference pathway by orthology. The organism may not use every step.
Class: Metabolism > Energy metabolism

Reactions:
Succinate + Quinone => Fumarate + Hydroquinone. Quinone + Succinate <=> Hydroquinone + Fumarate (R02164, EC 1.3.5.1). Catalysed by succinate dehydrogenase flavoprotein subunit: A7A1_1577; succinate dehydrogenase iron-sulfur subunit: A7A1_1578; succinate dehydrogenase cytochrome b subunit: A7A1_1576.

Other genes on the map:
A7A1_0238: NADH dehydrogenase-like protein YjlD [K03885; EC 1.6.5.9]
A7A1_2322: Hypothetical protein YumB [K03885; EC 1.6.5.9]
A7A1_2945: Menaquinol-cytochrome c reductase iron-sulfur subunit [K03886; EC 7.1.1.8]
A7A1_2944: Menaquinol-cytochrome c reductase cytochrome b subunit [K03887; EC 7.1.1.8]
A7A1_2943: Menaquinol-cytochrome c reductase cytochrome b/c subunit [K03888; EC 7.1.1.8]
A7A1_0039: Protoheme IX farnesyltransferase (Heme O synthase) [K02257; EC 2.5.1.141]
A7A1_0538: Protoheme IX farnesyltransferase (Heme O synthase) [K02257; EC 2.5.1.141]
A7A1_0534: Cytochrome c oxidase subunit 4B [K02277; EC 7.1.1.9]
A7A1_0535: Cytochrome c oxidase subunit 3 (Cytochrome c oxidas polypeptide III; Cytochrome aa3 subunit 3) [K02276; EC 7.1.1.9]
A7A1_0536: Cytochrome c oxidase subunit 1 (Cytochrome c oxidas polypeptide I; Cytochrome aa3 subunit 1) [K02274; EC 7.1.1.9]
A7A1_0537: Cytochrome c oxidase subunit 2 precursor [K02275; EC 7.1.1.9]
A7A1_0539: Cytochrome aa3-controlling protein [K02259; EC 1.17.99.9]
A7A1_2117: Quinol oxidase subunit 4 [K02829; EC 7.1.1.5]
A7A1_2116: Quinol oxidase subunit 3 [K02828; EC 7.1.1.5]
A7A1_2115: Quinol oxidase subunit 1 [K02827; EC 7.1.1.5]
A7A1_2114: Quinol oxidase subunit 2 [K02826; EC 7.1.1.5]
A7A1_2051: Cytochrome d ubiquinol oxidase subunit I [K00425; EC 7.1.1.7]
A7A1_2163: Hypothetical protein YthA [K00425; EC 7.1.1.7]
A7A1_2052: Cytochrome d ubiquinol oxidase subunit II [K00426; EC 7.1.1.7]
A7A1_2162: Hypothetical protein YthB [K00426; EC 7.1.1.7]
A7A1_1028: ATP synthase subunit alpha [K02111; EC 7.1.2.2, 7.2.2.1]
A7A1_1030: ATP synthase subunit beta [K02112; EC 7.1.2.2, 7.2.2.1]
A7A1_1029: ATP synthase gamma chain [K02115]
A7A1_1027: ATP synthase delta chain [K02113]
A7A1_1031: ATP synthase epsilon chain [K02114]
A7A1_1024: ATP synthase a chain [K02108]
A7A1_1026: ATP synthase B chain [K02109]
A7A1_1025: ATP synthase C chain [K02110]
A7A1_1252: Manganese-dependent inorganic pyrophosphatase [K15986; EC 3.6.1.1]
A7A1_2718: Pyrophosphatase PpaX [K06019; EC 3.6.1.1]

Compounds on the reference map, across all species:
H2O; ATP; NAD+; NADH; Oxygen; ADP; Orthophosphate; Diphosphate; Succinate; H+; Fumarate; Triphosphate

Modules complete in this genome:
Cytochrome bc1 complex respiratory unit (M00151)
Cytochrome c oxidase, prokaryotes (M00155)
Cytochrome aa3-600 menaquinol oxidase (M00416)
F-type ATPase, prokaryotes and chloroplasts (M00157)
